137 (SBRG/bigg_models): Histidine Metabolism
Organism: an organism or community that the file does not name
10 reactions and 9 genes.

1. Phosphoribosylpyrophosphate synthetase (PRPPS), EC 2.7.6.1
   alpha-D-Ribose 5-phosphate + ATP ⇌ 5-Phospho-alpha-D-ribose 1-diphosphate + AMP + H+  (cytosol)
   Genes: ECNA114_1372

2. ATP phosphoribosyltransferase (ATPPRT), EC 2.4.2.17
   5-Phospho-alpha-D-ribose 1-diphosphate + ATP → Diphosphate + 1-(5-Phosphoribosyl)-ATP  (cytosol)
   Genes: ECNA114_0887

3. Phosphoribosyl-ATP pyrophosphatase (PRATPP), EC 3.6.1.31
   H2O + 1-(5-Phosphoribosyl)-ATP → 1-(5-Phosphoribosyl)-AMP + Diphosphate + H+  (cytosol)
   Genes: ECNA114_0880

4. Phosphoribosyl-AMP cyclohydrolase (PRAMPC), EC 3.5.4.19
   H2O + 1-(5-Phosphoribosyl)-AMP → 1-(5-Phosphoribosyl)-5-[(5-phosphoribosylamino)methylideneamino]imidazole-4-carboxamide  (cytosol)
   Genes: ECNA114_0880

5. 1-(5-phosphoribosyl)-5-[(5-phosphoribosylamino)methylideneamino)imidazole-4-carboxamide isomerase (PRMICI), EC 5.3.1.16
   1-(5-Phosphoribosyl)-5-[(5-phosphoribosylamino)methylideneamino]imidazole-4-carboxamide ⇌ 5-[(5-phospho-1-deoxyribulos-1-ylamino)methylideneamino]-1-(5-phosphoribosyl)imidazole-4-carboxamide  (cytosol)
   Genes: ECNA114_0882

6. Imidazole-glycerol-3-phosphate synthase (IG3PS), EC 2.4.2.-, 4.1.3.-, 4.3.2.
   L-Glutamine + 5-[(5-phospho-1-deoxyribulos-1-ylamino)methylideneamino]-1-(5-phosphoribosyl)imidazole-4-carboxamide → 5-Amino-1-(5-Phospho-D-ribosyl)imidazole-4-carboxamide + D-erythro-1-(Imidazol-4-yl)glycerol 3-phosphate + L-Glutamate + H+  (cytosol)
   Genes: ECNA114_0883 and ECNA114_0881

7. Imidazoleglycerol-phosphate dehydratase (IGPDH), EC 4.2.1.19
   D-erythro-1-(Imidazol-4-yl)glycerol 3-phosphate → 3-(Imidazol-4-yl)-2-oxopropyl phosphate + H2O  (cytosol)
   Genes: ECNA114_0884

8. Histidinol-phosphate transaminase (HSTPT), EC 2.6.1.9
   3-(Imidazol-4-yl)-2-oxopropyl phosphate + L-Glutamate → 2-Oxoglutarate + L-Histidinol phosphate  (cytosol)
   Genes: ECNA114_0885

9. Histidinol-phosphatase (HISTP), EC 3.1.3.15
   L-Histidinol phosphate + H2O → Phosphate + L-Histidinol  (cytosol)
   Genes: ECNA114_0884

10. Histidinol dehydrogenase (HISTD), EC 1.1.1.23
   H2O + L-Histidinol + 2 NAD+ → 2 NADH + 3 H+ + L-Histidine  (cytosol)
   Genes: ECNA114_0886